Cell wall biosynthesis in Helicobacter pylori OK310
Subsystem of AGORA2 Helicobacter pylori OK310, a genome-scale metabolic model of Helicobacter pylori OK310, version 2.01. It holds 35 reactions and 26 genes.
Reactions are grouped by the subsystem they have in other AGORA2 strains.

1. R07384 (CDPEAS)
   CMP + 2 proton + Plasmenylethanolamine <=> 1-Alkenyl-2-acylglycerol + CDP-ethanolamine(1-)  (cytoplasm)
   Genes: HPOK310_RS04265 or WP_015429125.1

2. Ethanolamine ammonia-lyase (ETHAAL), EC 4.3.1.7
   Ethanolamine => Acetaldehyde + Ammonium  (cytoplasm)
   Genes: HPOK310_RS05240 or WP_015429263.1

3. glucosamine-1-phosphate N-acetyltransferase (G1PACT), EC 2.3.1.157
   Acetyl-CoA + D-Glucosamine 1-phosphate => N-Acetyl-D-glucosamine 1-phosphate + Coenzyme A + proton  (cytoplasm)
   Genes: 1248726.3.717_5_4.peg

4. glutamine synthetase (uaaAgld) (GLNSP1), EC 6.3.1.2
   ATP + Ammonium + Undecaprenyl-diphospho-N-acetylmuramoyl-(N-acetylglucosamine)-L-alanyl-D-glutamyl-L-lysyl-D-alanyl-D-alanine => ADP + proton + hydrogenphosphate + Undecaprenyl-diphospho-N-acetylmuramoyl-(N-acetylglucosamine)-L-alanyl-D-glutaminyl-L-lysyl-D-alanyl-D-alanine  (cytoplasm)
   Genes: HPOK310_RS04185

5. Hexadecanoyl(palmitoyl)-glycerol-3-phosphate O-acyltransferase (HDG3PACT)
   Glycerol 3-phosphate + fa6coa,Iso-C16:0 CoA Isohexadecanoyl-CoA <=> 1-hexadecanoyl-sn-glycerol 3-phosphate + Coenzyme A  (cytoplasm)
   Genes: plsY or (HPOK310_RS07070 and HPOK310_RS01045)

6. phosphoglucosamine mutase (PGAMT), EC 5.4.2.10
   D-Glucosamine 1-phosphate <=> D-Glucosamine 6-phosphate  (cytoplasm)
   Genes: 1248726.3.1247_3.peg or 1248726.3.93_3.peg

7. Stearoyl-glycerol-3-phosphate O-acyltransferase (SGAT)
   Glycerol 3-phosphate + Stearoyl-CoA (n-C18:0CoA) => 1-octadecanoyl-sn-glycerol 3-phosphate + Coenzyme A  (cytoplasm)
   Genes: plsY or (HPOK310_RS01045 and HPOK310_RS07070)

8. Tetradecanoyl-CoA(myristoyl)-glycerol-3-phosphate O-acyltransferase (TDG3PACT)
   Glycerol 3-phosphate + Tetradecanoyl-CoA (n-C14:0CoA) <=> 1-tetradecanoyl-sn-glycerol 3-phosphate + Coenzyme A  (cytoplasm)
   Genes: plsY or (HPOK310_RS01045 and HPOK310_RS07070)

9. DTDP-4-Dehydrorhamnose 3, 5-Epimerase (TDPDRE), EC 5.1.3.13
   dTDP-4-dehydro-6-deoxy-alpha-D-glucose(2-) => dTDP-4-dehydro-6-deoxy-L-mannose(2-)  (cytoplasm)

10. myristoyl-lipoteichoic acid synthesis (n=24), linked, N-acetylglucosamine substituted (TECA5S140), EC 2.7.8.-
   Myristoyllipoteichoic acid (n=24), linked, unsubstituted + 24 UDP-N-acetyl-alpha-D-glucosamine(2-) <=> 24 proton + Myristoyllipoteichoic acid (n=24), linked, N-acetyl-D-glucosamine + 24 UDP  (cytoplasm)
   Genes: HPOK310_RS07690

11. palmitoyl-lipoteichoic acid synthesis (n=24), linked, N-acetylglucosamine substituted (TECA5S160), EC 2.7.8.-
   Palmitoyllipoteichoic acid (n=24), linked, unsubstituted + 24 UDP-N-acetyl-alpha-D-glucosamine(2-) <=> 24 proton + Palmitoyllipoteichoic acid (n=24), linked, N-acetyl-D-glucosamine + 24 UDP  (cytoplasm)
   Genes: HPOK310_RS07690

12. stearoyl-lipoteichoic acid synthesis (n=24), linked, N-acetylglucosamine substituted (TECA5S180), EC 2.7.8.-
   Stearoyllipoteichoic acid (n=24), linked, unsubstituted + 24 UDP-N-acetyl-alpha-D-glucosamine(2-) <=> 24 proton + Stearoyllipoteichoic acid (n=24), linked, N-acetyl-D-glucosamine + 24 UDP  (cytoplasm)
   Genes: HPOK310_RS07690

13. anteisopentadecanoyl-lipoteichoic acid synthesis (n=24), linked, N-acetylglucosamine substituted (TECA5SAI15), EC 2.7.8.-
   Anteisopentadecanoyllipoteichoic acid (n=24), linked, unsubstituted + 24 UDP-N-acetyl-alpha-D-glucosamine(2-) <=> Anteisopentadecanoyllipoteichoic acid (n=24), linked, N-acetyl-D-glucosamine + 24 proton + 24 UDP  (cytoplasm)
   Genes: HPOK310_RS07690

14. anteisoheptadecanoyl-lipoteichoic acid synthesis (n=24), linked, N-acetylglucosamine substituted (TECA5SAI17), EC 2.7.8.-
   Anteisoheptadecanoyllipoteichoic acid (n=24), linked, unsubstituted + 24 UDP-N-acetyl-alpha-D-glucosamine(2-) <=> Anteisoheptadecanoyllipoteichoic acid (n=24), linked, N-acetyl-D-glucosamine + 24 proton + 24 UDP  (cytoplasm)
   Genes: HPOK310_RS07690

15. isotetradecanoyl-lipoteichoic acid synthesis (n=24), linked, N-acetylglucosamine substituted (TECA5SI14), EC 2.7.8.-
   Isotetradecanoyllipoteichoic acid (n=24), linked, unsubstituted + 24 UDP-N-acetyl-alpha-D-glucosamine(2-) <=> 24 proton + Isotetradecanoyllipoteichoic acid (n=24), linked, N-acetyl-D-glucosamine + 24 UDP  (cytoplasm)
   Genes: HPOK310_RS07690

16. isopentadecanoyl-lipoteichoic acid synthesis (n=24), linked, N-acetylglucosamine substituted (TECA5SI15), EC 2.7.8.-
   Isopentadecanoyllipoteichoic acid (n=24), linked, unsubstituted + 24 UDP-N-acetyl-alpha-D-glucosamine(2-) <=> 24 proton + Isopentadecanoyllipoteichoic acid (n=24), linked, N-acetyl-D-glucosamine + 24 UDP  (cytoplasm)
   Genes: HPOK310_RS07690

17. isohexadecanoyl-lipoteichoic acid synthesis (n=24), linked, N-acetylglucosamine substituted (TECA5SI16), EC 2.7.8.-
   Isohexadecanoyllipoteichoic acid (n=24), linked, unsubstituted + 24 UDP-N-acetyl-alpha-D-glucosamine(2-) <=> 24 proton + Isohexadecanoyllipoteichoic acid (n=24), linked, N-acetyl-D-glucosamine + 24 UDP  (cytoplasm)
   Genes: HPOK310_RS07690

18. isoheptadecanoyl-lipoteichoic acid synthesis (n=24), linked, N-acetylglucosamine substituted (TECA5SI17), EC 2.7.8.-
   Isoheptadecanoyllipoteichoic acid (n=24), linked, unsubstituted + 24 UDP-N-acetyl-alpha-D-glucosamine(2-) <=> 24 proton + Isoheptadecanoyllipoteichoic acid (n=24), linked, N-acetyl-D-glucosamine + 24 UDP  (cytoplasm)
   Genes: HPOK310_RS07690

19. UDP-N-acetylenolpyruvoylglucosamine reductase (UAPGR), EC 1.1.1.158
   proton + Nicotinamide adenine dinucleotide phosphate - reduced + UDP-N-acetyl-3-O-(1-carboxyvinyl)-D-glucosamine => Nicotinamide adenine dinucleotide phosphate + UDP-N-acetylmuramate  (cytoplasm)
   Genes: WP_015429440.1 or HPOK310_RS06600

20. UDP-N-acetylmuramoyl-L-alanine synthetase (UAMAS), EC 6.3.2.8
   L-alanine + ATP + UDP-N-acetylmuramate => ADP + proton + hydrogenphosphate + UDP-N-acetylmuramoyl-L-alanine  (cytoplasm)
   Genes: HPOK310_RS03620 or WP_015429423.1

21. UDP-N-acetylmuramoyl-L-alanyl-D-glutamate synthetase (UAMAGS), EC 6.3.2.9
   ATP + D-Glutamate + UDP-N-acetylmuramoyl-L-alanine => ADP + proton + hydrogenphosphate + UDP-N-acetylmuramoyl-L-alanyl-D-glutamate  (cytoplasm)
   Genes: WP_015429124.1 or HPOK310_RS04260

22. UDP-N-acetylmuramoyl-L-alanyl-D-glutamate:L-lysine ligase (AMAGLL)
   ATP + L-lysine + UDP-N-acetylmuramoyl-L-alanyl-D-glutamate <=> ADP + proton + hydrogenphosphate + UDP-N-acetylmuramoyl-L-alanyl-alpha-D-glutamyl-L-lysine  (cytoplasm)
   Genes: WP_015428924.1 or HPOK310_RS02960

23. UDP-N-acetylmuramoyl-L-alanyl-D-glutamyl-meso-2,6-diaminopimelate synthetase (UAAGDS), EC 6.3.2.13
   meso-2,6-Diaminoheptanedioate + ATP + UDP-N-acetylmuramoyl-L-alanyl-D-glutamate => ADP + proton + hydrogenphosphate + UDP-N-acetylmuramoyl-L-alanyl-D-gamma-glutamyl-meso-2,6-diaminopimelate  (cytoplasm)
   Genes: HPOK310_RS06990

24. UDP-N-acetylmuramoyl-L-alanyl-D-glutamyl-meso-2,6-diaminopimeloyl-D-alanyl-D-alanine synthetase (UGMDDS), EC 6.3.2.15
   D-Alanyl-D-alanine + ATP + UDP-N-acetylmuramoyl-L-alanyl-D-gamma-glutamyl-meso-2,6-diaminopimelate => ADP + proton + hydrogenphosphate + UDP-N-acetylmuramoyl-L-alanyl-D-glutamyl-meso-2,6-diaminopimeloyl-D-alanyl-D-alanine  (cytoplasm)

25. phospho-N-acetylmuramoyl-pentapeptide-transferase (meso-2,6-diaminopimelate) (PAPPT3), EC 2.7.8.13
   Undecaprenyl phosphate + UDP-N-acetylmuramoyl-L-alanyl-D-glutamyl-meso-2,6-diaminopimeloyl-D-alanyl-D-alanine => Undecaprenyl-diphospho-N-acetylmuramoyl-L-alanyl-D-glutamyl-meso-2,6-diaminopimeloyl-D-alanyl-D-alanine + UMP  (cytoplasm)
   Genes: WP_015429125.1 or HPOK310_RS04265

26. UDP-N-acetylglucosamine-N-acetylmuramyl-(pentapeptide)pyrophosphoryl-undecaprenol N-acetylglucosamine transferase (UAGPT3), EC 2.4.1.227
   UDP-N-acetyl-alpha-D-glucosamine(2-) + Undecaprenyl-diphospho-N-acetylmuramoyl-L-alanyl-D-glutamyl-meso-2,6-diaminopimeloyl-D-alanyl-D-alanine => proton + Undecaprenyl-diphospho-N-acetylmuramoyl-(N-acetylglucosamine)-L-ala-D-glu-meso-2,6-diaminopimeloyl-D-ala-D-ala + UDP  (cytoplasm)
   Genes: WP_015429295.1 or HPOK310_RS05450

27. glutamine synthetase (uaagmda) (GLNSP3), EC 6.3.1.2
   ATP + Ammonium + Undecaprenyl-diphospho-N-acetylmuramoyl-(N-acetylglucosamine)-L-ala-D-glu-meso-2,6-diaminopimeloyl-D-ala-D-ala => ADP + proton + hydrogenphosphate + Undecaprenyl-diphospho-N-acetylmuramoyl-(N-acetylglucosamine)-L-alanyl-D-glutaminyl-meso-2,6-diaminopimeloyl-D-alanyl-D-alanine  (cytoplasm)
   Genes: HPOK310_RS04185

28. Peptidoglycan subunit synthesis (PEPGLY)
   Peptidoglycan polymer (n-1 subunits) + proton + Undecaprenyl-diphospho-N-acetylmuramoyl-(N-acetylglucosamine)-L-ala-D-glu-meso-2,6-diaminopimeloyl-D-ala-D-ala => Peptidoglycan polymer (n subunits) + Carbon dioxide + Undecaprenyl diphosphate  (cytoplasm)
   Genes: HPOK310_RS03750

29. undecaprenyl-diphosphatase (UDCPDP), EC 3.6.1.27
   Water + Undecaprenyl diphosphate => proton + hydrogenphosphate + Undecaprenyl phosphate  (cytoplasm)

30. UDP-N-acetylglucosamine:undecaprenylphosphate N-acetylglucosamine -1-phosphate transferase (ACGAMT), EC 2.7.8.33
   UDP-N-acetyl-alpha-D-glucosamine(2-) + Undecaprenyl phosphate => UMP + Undecaprenyl diphospho N-acetyl-glucosamine  (cytoplasm)
   Genes: HPOK310_RS07690

31. phospho-N-acetylmuramoyl-pentapeptide-transferase (gamma-glutamate) (PAPPT2), EC 2.7.8.13
   UDP-N-acetylmuramoyl-L-alanyl-gamma-D-glutamyl-L-lysyl-D-alanyl-D-alanine + Undecaprenyl phosphate => Undecaprenyl-diphospho-N-acetylmuramoyl-L-alanyl-gamma-D-glutamyl-L-lysyl-D-alanyl-D-alanine + UMP  (cytoplasm)
   Genes: HPOK310_RS04265 or WP_015429125.1

32. UDP-N-acetylglucosamine-N-acetylmuramyl-(pentapeptide)pyrophosphoryl-undecaprenol N-acetylglucosamine transferase (UAGPT2), EC 2.4.1.227
   Undecaprenyl-diphospho-N-acetylmuramoyl-L-alanyl-gamma-D-glutamyl-L-lysyl-D-alanyl-D-alanine + UDP-N-acetyl-alpha-D-glucosamine(2-) => proton + Undecaprenyl-diphospho-N-acetylmuramoyl-(N-acetylglucosamine)-L-alanyl-gamma-D-glutamyl-L-lysyl-D-alanyl-D-alanine + UDP  (cytoplasm)
   Genes: HPOK310_RS05450 or WP_015429295.1

33. glutamine synthetase (uaaGgla) (GLNSP2), EC 6.3.1.2
   ATP + Ammonium + Undecaprenyl-diphospho-N-acetylmuramoyl-(N-acetylglucosamine)-L-alanyl-gamma-D-glutamyl-L-lysyl-D-alanyl-D-alanine => ADP + proton + hydrogenphosphate + Undecaprenyl-diphospho-N-acetylmuramoyl-(N-acetylglucosamine)-L-alanyl-D-isoglutaminyl-L-lysyl-D-alanyl-D-alanine  (cytoplasm)
   Genes: HPOK310_RS04185

34. Undecaprenyl diphosphate synthase (UDCPDPS), EC 2.5.1.31
   Farnesyl diphosphate + 8 Isopentenyl diphosphate => 8 Diphosphate + Undecaprenyl diphosphate  (cytoplasm)
   Genes: HPOK310_RS05810

35. URFGTT, EC 2.1.1.-
   2-Octaprenyl-6-methoxy-1,4-benzoquinone + S-Adenosyl-L-methionine => 2-Octaprenyl-3-methyl-6-methoxy-1,4-benzoquinone + S-Adenosyl-L-homocysteine + proton  (cytoplasm)
   Genes: 1248726.3.1429_13.peg